Purine synthesis in Cutibacterium acnes HL043PA1
Subsystem of AGORA2 Cutibacterium acnes HL043PA1, a genome-scale metabolic model of Cutibacterium acnes HL043PA1, version 2.01. It holds 11 reactions and 12 genes.

- N6-(1,2-Dicarboxyethyl)-AMP <-> AMP + Fumarate in the cytosol. adenylsuccinate lyase (EC 4.3.2.2), encoded by (HMPREF9570_RS11480 or WP_002519663.1) or (HMPREF9570_RS11480 or WP_002519663.1). Rhea 16856; KEGG R01083; MetaNetX MNXR95493.
- (S)-2-[5-Amino-1-(5-phospho-D-ribosyl)imidazole-4-carboxamido]succinate <-> 5-Amino-1-(5-Phospho-D-ribosyl)imidazole-4-carboxamide + Fumarate in the cytosol. adenylosuccinate lyase (EC 4.3.2.2), encoded by (HMPREF9570_RS11480 or WP_002519663.1) or (HMPREF9570_RS11480 or WP_002519663.1). MetaNetX MNXR95494.
- 10-Formyltetrahydrofolate + 5-Amino-1-(5-Phospho-D-ribosyl)imidazole-4-carboxamide <-> 5-Formamido-1-(5-phospho-D-ribosyl)imidazole-4-carboxamide + 5,6,7,8-Tetrahydrofolate in the cytosol. Phosphoribosylaminoimidazolecarboxamide Formyltransferase (EC 2.1.2.3), encoded by 765072.3.2101_12.peg. Rhea 22195; KEGG R04560; MetaNetX MNXR95639.
- Water + IMP <-> 5-Formamido-1-(5-phospho-D-ribosyl)imidazole-4-carboxamide in the cytosol. IMP Cyclohydrolase (EC 2.1.2.3, 3.5.4.10), encoded by 765072.3.2101_12.peg. Rhea 18448; KEGG R01127; MetaNetX MNXR100783.
- L-glutamine + Water + 5-Phospho-alpha-D-ribose 1-diphosphate -> L-glutamate + Diphosphate + 5-Phospho-beta-D-ribosylamine in the cytosol. Glutamine Phosphoribosyldiphosphate Amidotransferase (EC 2.4.2.14), encoded by 765072.3.1603.peg. Rhea 14908; KEGG R01072; MetaNetX MNXR100287.
- ATP + Glycine + 5-Phospho-beta-D-ribosylamine -> ADP + N1-(5-Phospho-D-ribosyl)glycinamide + proton + hydrogenphosphate in the cytosol. phosphoribosylglycinamide synthetase (EC 6.3.4.13), encoded by 765072.3.9.peg. MetaNetX MNXR69784.
- 10-Formyltetrahydrofolate + N1-(5-Phospho-D-ribosyl)glycinamide -> N2-Formyl-N1-(5-phospho-D-ribosyl)glycinamide + proton + 5,6,7,8-Tetrahydrofolate in the cytosol. phosphoribosylglycinamide formyltransferase, irreversible (EC 2.1.2.2), encoded by 765072.3.2100_3.peg. MetaNetX MNXR2551.
- ATP + N2-Formyl-N1-(5-phospho-D-ribosyl)glycinamide + L-glutamine + Water -> ADP + 2-(Formamido)-N1-(5-phospho-D-ribosyl)acetamidine + L-glutamate + proton + hydrogenphosphate in the cytosol. Phosphoribosylformylglycinamidine Synthase (EC 6.3.5.3), encoded by 765072.3.1610_5.peg or 765072.3.3_6.peg. MetaNetX MNXR103165.
- ATP + 2-(Formamido)-N1-(5-phospho-D-ribosyl)acetamidine -> ADP + 5-amino-1-(5-phospho-D-ribosyl)imidazole + 2 proton + hydrogenphosphate in the cytosol. phosphoribosylaminoimidazole synthase (EC 6.3.3.1), encoded by 765072.3.1602_8.peg. MetaNetX MNXR103157.
- 5-amino-1-(5-phospho-D-ribosyl)imidazole + ATP + Bicarbonate -> 5-amino-1-(5-phospho-D-ribosyl)imidazole-4-carboxylate + ADP + proton + hydrogenphosphate in the cytosol. Phosphoribosylaminoimidazole carboxylase (EC 4.1.1.21), encoded by 765072.3.2150_9.peg or 765072.3.2151_22.peg. MetaNetX MNXR79878.
- 5-amino-1-(5-phospho-D-ribosyl)imidazole-4-carboxylate + L-aspartate + ATP -> (S)-2-[5-Amino-1-(5-phospho-D-ribosyl)imidazole-4-carboxamido]succinate + ADP + proton + hydrogenphosphate in the cytosol. phosphoribosylaminoimidazolesuccinocarboxamide synthase (EC 6.3.2.6), encoded by 765072.3.4_10.peg. MetaNetX MNXR103158.

Genes: HMPREF9570_RS11480, WP_002519663.1, 765072.3.2101_12.peg, 765072.3.2150_9.peg, 765072.3.2151_22.peg, 765072.3.2100_3.peg, 765072.3.1603.peg, 765072.3.9.peg, 765072.3.1602_8.peg, 765072.3.4_10.peg, 765072.3.1610_5.peg, 765072.3.3_6.peg